One subsystem of KBase model GCF_001278075.1, a genome-scale metabolic model of Streptomyces pristinaespiralis: 3 reactions and 2 genes.
The model file names no subsystems; reactions are grouped by the subsystem or pathway that their identifiers have in BiGG, VMH, KEGG or MetaCyc, so a group may be only a fragment of its pathway.

- 5-Carboxymethyl-2-hydroxymuconate <-> 5-Carboxy-2-oxohept-3-enedioate in the cytosol. 5-Carboxymethyl-2-hydroxymuconate delta2,delta4-2-oxo,delta3-isomerase (EC 5.3.3.10), encoded by SPRI_RS11345.
- H+ + 5-Carboxy-2-oxohept-3-enedioate -> CO2 + 2-Hydroxyhepta-2,4-dienedioate in the cytosol. 5-Oxopent-3-ene-1,2,5-tricarboxylate carboxy-lyase (EC 4.1.1.68), encoded by SPRI_RS23240.
- 2-Hydroxyhepta-2,4-dienedioate -> 2-Oxohept-3-enedioate in the cytosol. rxn02885 (EC 5.3.2.M1, 5.3.3.-), encoded by SPRI_RS23240.

Genes: SPRI_RS23240, SPRI_RS11345

Subsystem: Tyrosine metabolism